Automatically generated model for Zebrafish-Muscle-het - Zebrafish-Muscle-het (SimonLammmm/ad-pd-retinoid): Exchange and demand reactions
Organism: an organism or community that the file does not name
18 reactions.

Boundary reactions, extracellular space, both ways: O2; L-Lysine; L-Arginine; L-Ascorbate; L-Methionine; L-Phenylalanine; Sucrose; L-Leucine; L-Histidine; L-Valine; L-Threonine; L-Isoleucine; D-Glucosamine; Phosphate; Chtn c; glycogen, structure 2 (glycogenin-1,6-{7[1,4-Glc], 4[1,4-Glc]}); Myo-Inositol.

Boundary reactions, membrane, both ways: Linoleate.